L-aspartate degradation I in an organism or community that the file does not name
Subsystem of ecoli_k12-draft (kshitijtandon/fisabio-gapseq-workshop), a genome-scale metabolic model of an organism or community that the file does not name. It holds 7 reactions and 2 genes.

- 2-Oxoglutarate + L-Aspartate <-> L-Glutamate + Oxaloacetate in the cytosol. L-Aspartate:2-oxoglutarate aminotransferase (EC 2.6.1.1), encoded by NP_415448.1 or NP_418478.1. KEGG R00355; MetaNetX MNXR96079.
- 2-Oxoglutarate + L-Phenylalanine <-> L-Glutamate + Phenylpyruvate in the cytosol. L-Phenylalanine:2-oxoglutarate aminotransferase (EC 2.6.1.1, 2.6.1.57, 2.6.1.27), encoded by NP_415448.1 or NP_418478.1. MetaNetX MNXR102631.
- 2-Oxoglutarate + L-Tyrosine <-> L-Glutamate + p-hydroxyphenylpyruvate in the cytosol. L-Tyrosine:2-oxoglutarate aminotransferase (EC 2.6.1.1), encoded by NP_415448.1 or NP_418478.1. KEGG R00734; MetaNetX MNXR105000.
- 2-Oxoglutarate + L-Cysteine <-> L-Glutamate + Mercaptopyruvate in the cytosol. L-Cysteine:2-oxoglutarate aminotransferase (EC 2.6.1.3), encoded by NP_415448.1 or NP_418478.1. KEGG R00895, R00896; MetaNetX MNXR96990.
- 2-Oxoglutarate + L-Cysteate <-> L-Glutamate + 3-Sulfopyruvate in the cytosol. L-Cysteate:2-oxoglutarate aminotransferase (EC 2.6.1.1), encoded by NP_415448.1 or NP_418478.1. KEGG R02433; MetaNetX MNXR95161.
- 2-Oxoglutarate + 3-Sulfinoalanine <-> L-Glutamate + 3-Sulfinopyruvate in the cytosol. 3-Sulfino-L-alanine:2-oxoglutarate aminotransferase (EC 2.6.1.1), encoded by NP_415448.1 or NP_418478.1. KEGG R02619; MetaNetX MNXR107620.
- 2-Oxoglutarate + (2S,4R)-2-amino-4-hydroxypentanedioate <-> L-Glutamate + (2R)-2-hydroxy-4-oxopentanedioate in the cytosol. L-erythro-4-Hydroxyglutamate:2-oxoglutarate aminotransferase (EC 2.6.1.1), encoded by NP_415448.1 or NP_418478.1.

Genes: NP_415448.1, NP_418478.1